Primary amine metabolism in Escherichia coli DEC4C
Subsystem of AGORA2 Escherichia coli DEC4C, a genome-scale metabolic model of Escherichia coli DEC4C, version 2.01. It holds 3 reactions and 3 genes.

- p-Hydroxyphenylethanolamine <=> (4-hydroxyphenyl)acetaldehyde + Ammonium in the cytosol. Octopamine hydro-lyase (deaminating), encoded by BC28_RS12040.
- FAD + H2O + trimethylamine => FADH2 + H+ + Trimethylamine N-oxide in the cytosol. NADH:trimethylamine-N-oxide oxidoreductase, irreversible, encoded by BC28_RS14305 or BC28_RS20295.
- 2 H+ + NADH + Trimethylamine N-oxide => H2O + NAD+ + trimethylamine in the cytosol. NADH:trimethylamine-N-oxide oxidorductase, irreversible, encoded by BC28_RS14305 or BC28_RS20295.